One subsystem of Alcanivorax-pacificus (paromita98/RECONSTRUCTION-OF-GENOME-SCALE-METABOLIC-MODEL), a genome-scale metabolic model of Isoalcanivorax pacificus: 67 reactions and 3 genes.

reaction | equation | compartment | EC | gene rule | PMID
Succinyl-CoA:acetyl-CoA C-acyltransferase | CoA + 3-Oxoadipyl-CoA -> Acetyl-CoA + Succinyl-CoA | cytosol | 2.3.1.16 | - | -
acetyl-CoA:propanoyl-CoA 2-C-acetyltransferase | Acetyl-CoA + Propionyl-CoA <-> CoA + 2-Methylacetoacetyl-CoA | cytosol | 2.3.1.16 | - | -
butanoyl-CoA:acetyl-CoA C-butanoyltransferase | Acetyl-CoA + Butyryl-CoA <-> CoA + 3-Oxohexanoyl-CoA | cytosol | 2.3.1.16 | - | -
(S)-Hydroxyhexanoyl-CoA:NAD+ oxidoreductase | NAD + (S)-Hydroxyhexanoyl-CoA <-> H+ + NADH + 3-Oxohexanoyl-CoA | cytosol | 1.1.1.35 | NZ_CP004387_1_2463094_2461097 or NZ_CP004387_1_2848754_2850901 | -
Octanoyl-CoA:acetyl-CoA C-acyltransferase | Acetyl-CoA + Octanoyl-CoA <-> CoA + 3-Oxodecanoyl-CoA | cytosol | 2.3.1.16 | - | -
(S)-Hydroxydecanoyl-CoA:NAD+ oxidoreductase | NAD + (S)-Hydroxydecanoyl-CoA <-> H+ + NADH + 3-Oxodecanoyl-CoA | cytosol | 1.1.1.35 | NZ_CP004387_1_2463094_2461097 or NZ_CP004387_1_2848754_2850901 | -
myristoyl-CoA:acetylCoA C-myristoyltransferase | Acetyl-CoA + Myristoyl-CoA <-> CoA + 3-Oxopalmitoyl-CoA | cytosol | 2.3.1.16 | - | -
(S)-3-Hydroxyhexadecanoyl-CoA:NAD+ oxidoreductase | NAD + (S)-3-Hydroxyhexadecanoyl-CoA <-> H+ + NADH + 3-Oxopalmitoyl-CoA | cytosol | 1.1.1.35 | NZ_CP004387_1_2463094_2461097 or NZ_CP004387_1_2848754_2850901 | -
Decanoyl-CoA:acetyl-CoA C-acyltransferase | Acetyl-CoA + Decanoyl-CoA <-> CoA + 3-Oxododecanoyl-CoA | cytosol | 2.3.1.16 | - | -
(S)-3-Hydroxydodecanoyl-CoA:NAD+ oxidoreductase | NAD + (S)-3-Hydroxydodecanoyl-CoA <-> H+ + NADH + 3-Oxododecanoyl-CoA | cytosol | 1.1.1.35 | NZ_CP004387_1_2463094_2461097 or NZ_CP004387_1_2848754_2850901 | -
Hexanoyl-CoA:acetyl-CoA C-acyltransferase | Acetyl-CoA + Hexanoyl-CoA <-> CoA + 3-Oxooctanoyl-CoA | cytosol | 2.3.1.16 | - | -
(S)-Hydroxyoctanoyl-CoA:NAD+ oxidoreductase | NAD + (S)-Hydroxyoctanoyl-CoA <-> H+ + NADH + 3-Oxooctanoyl-CoA | cytosol | 1.1.1.35 | NZ_CP004387_1_2463094_2461097 or NZ_CP004387_1_2848754_2850901 | -
rxn03796 | CoA + Benzoyl acetyl-CoA <-> H+ + Acetyl-CoA + Benzoyl-CoA | cytosol | 2.3.1.16 | - | -
Acyl-CoA:acetyl-CoA C-acyltransferase | Acetyl-CoA + Acyl-CoA <-> CoA + 3-Oxoacyl-CoA | cytosol | 2.3.1.16 | - | -
(3S)-3-Hydroxyacyl-CoA:NAD+ oxidoreductase | NAD + (S)-3-Hydroxyacyl-CoA <-> H+ + NADH + 3-Oxoacyl-CoA | cytosol | 1.1.1.35 | NZ_CP004387_1_2463094_2461097 or NZ_CP004387_1_2848754_2850901 | -
Lauroyl-CoA:acetyl-CoA C-acyltransferase | Acetyl-CoA + Lauroyl-CoA <-> CoA + 3-Oxotetradecanoyl-CoA | cytosol | 2.3.1.16 | - | -
(S)-3-Hydroxytetradecanoyl-CoA:NAD+ oxidoreductase | H+ + NADH + 3-Oxotetradecanoyl-CoA -> NAD + (S)-3-Hydroxytetradecanoyl-CoA | cytosol | 1.1.1.35 | NZ_CP004387_1_2463094_2461097 or NZ_CP004387_1_2848754_2850901 | -
(S)-3-Hydroxytetradecanoyl-CoA hydro-lyase | (S)-3-Hydroxytetradecanoyl-CoA <-> H2O + (2E)-Tetradecenoyl-CoA | cytosol | 4.2.1.17 | NZ_CP004387_1_2463094_2461097 or NZ_CP004387_1_2848754_2850901 | -
rxn07681 | Acetyl-CoA + OPC6-CoA <-> CoA + 3-Oxo-OPC8-CoA | cytosol | 2.3.1.16 | - | -
rxn07680 | NAD + 3-Hydroxy-OPC8-CoA <-> H+ + NADH + 3-Oxo-OPC8-CoA | cytosol | 1.1.1.35 | NZ_CP004387_1_2463094_2461097 or NZ_CP004387_1_2848754_2850901 | -
rxn07685 | Acetyl-CoA + OPC4-CoA <-> CoA + 3-Oxo-OPC6-CoA | cytosol | 2.3.1.16 | - | -
rxn07684 | NAD + 3-Hydroxy-OPC6-CoA <-> H+ + NADH + 3-Oxo-OPC6-CoA | cytosol | 1.1.1.35 | NZ_CP004387_1_2463094_2461097 or NZ_CP004387_1_2848754_2850901 | -
rxn07689 | Acetyl-CoA + (+)-7-Isojasmonic acid CoA <-> CoA + 3-Oxo-OPC4-CoA | cytosol | 2.3.1.16 | - | -
rxn07688 | NAD + 3-Hydroxy-OPC4-CoA <-> H+ + NADH + 3-Oxo-OPC4-CoA | cytosol | 1.1.1.35 | NZ_CP004387_1_2463094_2461097 or NZ_CP004387_1_2848754_2850901 | -
rxn07727 | Acetyl-CoA + (4Z,7Z,10Z,13Z,16Z,19Z)-Docosahexaenoyl-CoA <-> CoA + (6Z,9Z,12Z,15Z,18Z,21Z)-3-Oxotetracosahexa-6,9,12,15,18,21-enoyl-CoA | cytosol | 2.3.1.16 | - | -
rxn07743 | Acetyl-CoA + (4Z,7Z,10Z,13Z,16Z)-Docosapentaenoyl-CoA <-> CoA + (6Z,9Z,12Z,15Z,18Z)-3-Oxotetracosapenta-6,9,12,15,18-enoyl-CoA | cytosol | 2.3.1.16 | - | -
7-methyl-3-oxo-6-octenoyl-CoA:acetyl-CoA C-acyltransferase | CoA + 7-Methyl-3-oxo-6-octenoyl-CoA <-> Acetyl-CoA + 5-Methylhex-4-enoyl-CoA | cytosol | 2.3.1.16 | - | -
3-methylcrotonyl-CoA:acetyl-CoA C-acyltransferase | CoA + 5-Methyl-3-oxo-4-hexenoyl-CoA <-> H+ + Acetyl-CoA + Dimethylacryloyl-CoA | cytosol | 2.3.1.16 | - | -
3-Hydroxyisopentyl-CoA hydro-lyase | 3-Hydroxyisovaleryl-CoA <-> H2O + H+ + Dimethylacryloyl-CoA | cytosol | 4.2.1.17 | NZ_CP004387_1_2463094_2461097 or NZ_CP004387_1_2848754_2850901 | -
(S)-3-Hydroxybutanoyl-CoA:NAD+ oxidoreductase | NAD + (S)-3-Hydroxybutyryl-CoA <-> H+ + NADH + Acetoacetyl-CoA | cytosol | 1.1.1.35 | NZ_CP004387_1_2463094_2461097 or NZ_CP004387_1_2848754_2850901 | -
3-Hydroxypropionyl-CoA hydro-lyase | 3-Hydroxypropanoyl-CoA <-> H2O + Acrylyl-CoA | cytosol | 4.2.1.17 | NZ_CP004387_1_2463094_2461097 or NZ_CP004387_1_2848754_2850901 | -
(S)-3-Hydroxybutanoyl-CoA 3-epimerase | (S)-3-Hydroxybutyryl-CoA <-> (R)-3-Hydroxybutanoyl-CoA | cytosol | 5.1.2.3 | NZ_CP004387_1_2463094_2461097 or NZ_CP004387_1_2848754_2850901 | -
3-cis-Dodecenoyl-CoA delta3-cis-delta2-trans-isomerase | (3Z)-Dodecenoyl-CoA <-> H+ + (2E)-Dodecenoyl-CoA | cytosol | 5.3.3.8 | NZ_CP004387_1_2463094_2461097 or NZ_CP004387_1_2848754_2850901 | -
(S)-3-Hydroxydodecanoyl-CoA hydro-lyase | (S)-3-Hydroxydodecanoyl-CoA <-> H2O + (2E)-Dodecenoyl-CoA | cytosol | 4.2.1.17 | NZ_CP004387_1_2463094_2461097 or NZ_CP004387_1_2848754_2850901 | -
(2S,3S)-3-Hydroxy-2-methylbutanoyl-CoA hydro-liase | 2-methyl-3-hydroxy-butyryl-CoA <-> H2O + Tiglyl-CoA | cytosol | 4.2.1.17 | NZ_CP004387_1_2463094_2461097 or NZ_CP004387_1_2848754_2850901 | -
Enoyl-CoA-hydratase-1 | H2O + H+ + Tiglyl-CoA <-> 3-Hydroxy-2-methyl-butyryl-CoA | cytosol | 4.2.1.17 | NZ_CP004387_1_2463094_2461097 or NZ_CP004387_1_2848754_2850901 | -
(S)-3-Hydroxyisobutyryl-CoA hydro-lyase | H2O + Methacrylyl-CoA <-> (S)-3-Hydroxyisobutyryl-CoA | cytosol | 4.2.1.17 | NZ_CP004387_1_2463094_2461097 or NZ_CP004387_1_2848754_2850901 | -
(S)-3-Hydroxyhexadecanoyl-CoA hydro-lyase | (S)-3-Hydroxyhexadecanoyl-CoA <-> H2O + (2E)-Hexadecenoyl-CoA | cytosol | 4.2.1.17 | NZ_CP004387_1_2463094_2461097 or NZ_CP004387_1_2848754_2850901 | -
(S)-Hydroxydecanoyl-CoA hydro-lyase | (S)-Hydroxydecanoyl-CoA <-> H2O + (2E)-Decenoyl-CoA | cytosol | 4.2.1.17 | NZ_CP004387_1_2463094_2461097 or NZ_CP004387_1_2848754_2850901 | -
(S)-Hydroxyoctanoyl-CoA hydro-lyase | (S)-Hydroxyoctanoyl-CoA <-> H2O + (2E)-Octenoyl-CoA | cytosol | 4.2.1.17 | NZ_CP004387_1_2463094_2461097 or NZ_CP004387_1_2848754_2850901 | -
(S)-Hydroxyhexanoyl-CoA hydro-lyase | (S)-Hydroxyhexanoyl-CoA <-> H2O + (2E)-Hexenoyl-CoA | cytosol | 4.2.1.17 | NZ_CP004387_1_2463094_2461097 or NZ_CP004387_1_2848754_2850901 | -
cis,cis-3,6-Dodecadienoyl-CoA delta3-cis-delta2-trans-isomerase | cis,cis-3,6-Dodecadienoyl-CoA <-> trans,cis-Lauro-2,6-dienoyl-CoA | cytosol | 5.3.3.8 | NZ_CP004387_1_2463094_2461097 or NZ_CP004387_1_2848754_2850901 | -
3alpha,7alpha,24-trihydroxy-5beta-cholestanoyl-CoA:NAD+ oxidoreductase | NAD + 3alpha,7alpha,24-Trihydroxy-5beta-cholestanoyl-CoA <-> H+ + NADH + 3alpha,7alpha-Dihydroxy-5beta-24-oxocholestanoyl-CoA | cytosol | 1.1.1.35 | NZ_CP004387_1_2463094_2461097 or NZ_CP004387_1_2848754_2850901 | -
acetyl-CoA C-acyltransferase, putative / 3-ketoacyl-CoA thiolase, putative | CoA + 3alpha,7alpha-Dihydroxy-5beta-24-oxocholestanoyl-CoA -> Propionyl-CoA + Chenodeoxyglycocholoyl-CoA | cytosol | 2.3.1.16 | - | -
3alpha,7alpha,12alpha,24-tetrahydroxy-5beta-cholestanoyl-CoA:NAD+ oxidoreductase | NAD + 3alpha,7alpha,12alpha,24-Tetrahydroxy-5beta-cholestanoyl-CoA <-> H+ + NADH + 3alpha,7alpha,12alpha-Trihydroxy-5beta-24-oxocholestanoyl-CoA | cytosol | 1.1.1.35 | NZ_CP004387_1_2463094_2461097 or NZ_CP004387_1_2848754_2850901 | -
3alpha,7alpha,12alpha,24-tetrahydroxy-5beta-cholestanoyl-CoA:NAD+ oxidoreductase | NAD + (24R,25R)-3alpha,7alpha,12alpha,24-Tetrahydroxy-5beta-cholestan-26- oyl-CoA <-> H+ + NADH + 3alpha,7alpha,12alpha-Trihydroxy-5beta-24-oxocholestanoyl-CoA | cytosol | 1.1.1.35 | NZ_CP004387_1_2463094_2461097 or NZ_CP004387_1_2848754_2850901 | -
(3S)-3-Hydroxyacyl-CoA:NAD+ oxidoreductase | NAD + (Hydroxymethylphenyl)succinyl-CoA <-> H+ + NADH + Benzoylsuccinyl-CoA | cytosol | 1.1.1.35 | NZ_CP004387_1_2463094_2461097 or NZ_CP004387_1_2848754_2850901 | -
cis-2-Methyl-5-isopropylhexa-2,5-dienoyl-CoA hydro-lyase | H2O + cis-2-Methyl-5-isopropylhexa-2,5-dienoyl-CoA <-> 3-Hydroxy-2,6-dimethyl-5-methylene-heptanoyl-CoA | cytosol | 4.2.1.17 | NZ_CP004387_1_2463094_2461097 or NZ_CP004387_1_2848754_2850901 | -
trans-2-Methyl-5-isopropylhexa-2,5-dienoyl-CoA hydro-lyase | H2O + trans-2-Methyl-5-isopropylhexa-2,5-dienoyl-CoA <-> 3-Hydroxy-2,6-dimethyl-5-methylene-heptanoyl-CoA | cytosol | 4.2.1.17 | NZ_CP004387_1_2463094_2461097 or NZ_CP004387_1_2848754_2850901 | -
(S)-3-hydroxyacyl-CoA:NAD+ oxidoreductase | H+ + NADH + 3-Oxoadipyl-CoA -> NAD + (3S)-3-Hydroxyadipyl-CoA | cytosol | 1.1.1.35 | NZ_CP004387_1_2463094_2461097 or NZ_CP004387_1_2848754_2850901 | -
(3S)-3-hydroxyacyl-CoA hydro-lyase | H2O + 5-Carboxy-2-pentenoyl-CoA <-> H+ + (3S)-3-Hydroxyadipyl-CoA | cytosol | 4.2.1.17 | NZ_CP004387_1_2463094_2461097 or NZ_CP004387_1_2848754_2850901 | -
(3S)-3-Hydroxyacyl-CoA hydro-lyase | (S)-3-Hydroxyacyl-CoA <-> H2O + trans-2-Enoyl-CoA | cytosol | 4.2.1.17 | NZ_CP004387_1_2463094_2461097 or NZ_CP004387_1_2848754_2850901 | -
(3R)-3-Hydroxyacyl-CoA hydro-lyase | (R)-3-Hydroxyacyl-CoA <-> H2O + cis-2,3-Dehydroacyl-CoA | cytosol | 4.2.1.17 | NZ_CP004387_1_2463094_2461097 or NZ_CP004387_1_2848754_2850901 | -
(S)-3-Hydroxycapryloyl-CoA 3-epimerase | (S)-3-Hydroxycapryloyl-CoA <-> (R)-3-Hydroxycapryloyl-CoA | cytosol | 5.1.2.3 | NZ_CP004387_1_2463094_2461097 or NZ_CP004387_1_2848754_2850901 | -
rxn07679 | 3-Hydroxy-OPC8-CoA <-> H2O + trans-2-Enoyl-OPC8-CoA | cytosol | 4.2.1.17 | NZ_CP004387_1_2463094_2461097 or NZ_CP004387_1_2848754_2850901 | -
rxn07683 | 3-Hydroxy-OPC6-CoA <-> H2O + trans-2-Enoyl-OPC6-CoA | cytosol | 4.2.1.17 | NZ_CP004387_1_2463094_2461097 or NZ_CP004387_1_2848754_2850901 | -
rxn07687 | 3-Hydroxy-OPC4-CoA <-> H2O + trans-2-Enoyl-OPC4-CoA | cytosol | 4.2.1.17 | NZ_CP004387_1_2463094_2461097 or NZ_CP004387_1_2848754_2850901 | -
3-hydroxy-5-methylhex-4-enoyl-CoA hydro-lyase | H2O + (2E)-5-Methylhexa-2,4-dienoyl-CoA <-> 3-Hydroxy-5-methylhex-4-enoyl-CoA | cytosol | 4.2.1.17 | NZ_CP004387_1_2463094_2461097 or NZ_CP004387_1_2848754_2850901 | -
3-hydroxy-5-methylhex-4-enoyl-CoA:NAD+ oxidoreductase | NAD + 3-Hydroxy-5-methylhex-4-enoyl-CoA <-> H+ + NADH + 5-Methyl-3-oxo-4-hexenoyl-CoA | cytosol | 1.1.1.35 | NZ_CP004387_1_2463094_2461097 or NZ_CP004387_1_2848754_2850901 | -
3-hydroxyacyl-CoA dehydratase (3-hydroxyoctadecanoyl-CoA) | (S)-3-Hydroxyoctadecanoyl-CoA <-> H2O + (2E)-Octadecenoyl-CoA | cytosol | 4.2.1.17 | NZ_CP004387_1_2463094_2461097 or NZ_CP004387_1_2848754_2850901 | -
3-hydroxyacyl-CoA dehydrogenase (3-oxooctadecanoyl-CoA) | NAD + (S)-3-Hydroxyoctadecanoyl-CoA -> H+ + NADH + 3-Oxostearoyl-CoA | cytosol | 1.1.1.35 | NZ_CP004387_1_2463094_2461097 or NZ_CP004387_1_2848754_2850901 | -
3-ketoacyl-CoA thiolase | CoA + 3-Oxostearoyl-CoA -> H+ + Acetyl-CoA + Palmitoyl-CoA | cytosol | 2.3.1.16 | - | -
hexadecenoyl-coa cis-trans isomerization | Hexadecenoyl-CoA -> H+ + (2E)-Hexadecenoyl-CoA | cytosol | 5.3.3.8 | NZ_CP004387_1_2463094_2461097 or NZ_CP004387_1_2848754_2850901 | -
Octadecenoyl-coa cis-trans isomerization | Octadecenoyl-CoA -> (2E)-Octadecenoyl-CoA | cytosol | 5.3.3.8 | NZ_CP004387_1_2463094_2461097 or NZ_CP004387_1_2848754_2850901 | -
tetradecenoyl-coa cis-trans isomerization | Tetradecenoyl-CoA -> H+ + (2E)-Tetradecenoyl-CoA | cytosol | 5.3.3.8 | NZ_CP004387_1_2463094_2461097 or NZ_CP004387_1_2848754_2850901 | -
Enoyl-CoA hydratase | H2O + H+ + Methacrylyl-CoA <-> 3-Hydroxyisobutyryl-CoA | cytosol | 4.2.1.17 | NZ_CP004387_1_2463094_2461097 or NZ_CP004387_1_2848754_2850901 | -
3-Hydroxy-2-methylpropanoate:NAD+ oxidoreductase | NAD + (2R)-3-hydroxy-2-methylpropanoate <-> H+ + NADH + (2S)-2-methyl-3-oxopropanoate | cytosol | 1.1.1.35 | NZ_CP004387_1_2463094_2461097 or NZ_CP004387_1_2848754_2850901 or NZ_CP004387_1_2837937_2837059 | -

Subsystem: fatty acid beta-oxidation I